One subsystem of Path2Models BMID000000142625, a genome-scale metabolic model of Staphylococcus aureus (strain TW20 / 0582): 17 reactions and 18 genes.
The model assigns no subsystems; reactions are grouped by the KEGG pathway of their KEGG reaction, so a group may be only a fragment of its pathway. Arrows are two-way because the pipeline did not curate directions.

1. alpha-D-Glucose 1-phosphate 1,6-phosphomutase, EC 5.4.2.10, 5.4.2.2, 5.4.2.5, 5.4.2.6, 5.4.2.8
   alpha-D-glucose 6-phosphate(2-) ⇌ alpha-D-glucose 1-phosphate(2-)  (intracellular)
   Genes: SATW20_26120

2. UTP:alpha-D-glucose-1-phosphate uridylyltransferase, EC 2.7.7.9
   H(+) + diphosphate(3-) + UDP-D-glucose(2-) ⇌ H(+) + UTP (3-) + alpha-D-glucose 1-phosphate(2-)  (intracellular)
   Genes: SATW20_26200

3. UTP:D-Tagatose 6-phosphate 1-phosphotransferase, EC 2.7.1.11
   2 H(+) + D-tagatose 1,6-bisphosphate + UDP ⇌ UTP (3-) + D-tagatofuranose 6-phosphate(2-)  (intracellular)
   Genes: SATW20_16900 or SATW20_23310

4. ATP:D-tagatose-6-phosphate 1-phosphotransferase, EC 2.7.1.11, 2.7.1.144, 2.7.1.145, 2.7.1.56
   H(+) + D-tagatose 1,6-bisphosphate + ADP ⇌ ATP + D-tagatofuranose 6-phosphate(2-)  (intracellular)
   Genes: SATW20_23310 or SATW20_16900

5. CTP:D-Tagatose 6-phosphate 1-phosphotransferase, EC 2.7.1.11
   2 H(+) + D-tagatose 1,6-bisphosphate + CDP ⇌ CTP(3-) + D-tagatofuranose 6-phosphate(2-)  (intracellular)
   Genes: SATW20_16900 or SATW20_23310

6. ITP:D-Tagatose 6-phosphate 1-phosphotransferase, EC 2.7.1.11
   2 H(+) + D-tagatose 1,6-bisphosphate + IDP ⇌ ITP(3-) + D-tagatofuranose 6-phosphate(2-)  (intracellular)
   Genes: SATW20_16900 or SATW20_23310

7. D-Galactose 6-phosphate ketol-isomerase, EC 5.3.1.26
   D-tagatofuranose 6-phosphate(2-) ⇌ D-galactose 6-phosphate  (intracellular)
   Genes: SATW20_23320 or SATW20_23330

8. Lactose 6-phosphate 6-phosphogalactohydrolase, EC 3.2.1.85
   H2O + lactose 6-phosphate ⇌ beta-D-glucose + D-galactose 6-phosphate  (intracellular)
   Genes: SATW20_23270

9. ATP:alpha-D-glucose 6-phosphotransferase, EC 2.7.1.1, 2.7.1.2
   H(+) + alpha-D-glucose 6-phosphate(2-) + ADP ⇌ ATP + alpha-D-glucose  (intracellular)
   Genes: SATW20_15430

10. alpha-D-Glucose 6-phosphate phosphohydrolase, EC 3.1.3.9
   H2O + alpha-D-glucose 6-phosphate(2-) ⇌ phosphate + alpha-D-glucose  (intracellular)
   Genes: SATW20_15430

11. Protein-N(pai)-phosphohistidine:sugar N(pai)-phosphotransferase, EC 2.7.1.69
   2 H(+) + galactitol 1-phosphate + Protein histidine ⇌ galactitol + Protein N(pi)-phospho-L-histidine  (intracellular)
   Genes: SATW20_02470 or SATW20_02480 or SATW20_02490

12. Protein-N(pai)-phosphohistidine:sugar N(pai)-phosphotransferase, EC 2.7.1.69
   2 H(+) + lactose 6-phosphate + Protein histidine ⇌ lactose + Protein N(pi)-phospho-L-histidine  (intracellular)
   Genes: SATW20_23280 or SATW20_23290

13. D-tagatose 1,6-bisphosphate D-glyceraldehyde-3-phosphate-lyase (glycerone-phosphate-forming), EC 4.1.2.40
   D-tagatose 1,6-bisphosphate ⇌ D-glyceraldehyde 3-phosphate + glycerone phosphate  (intracellular)
   Genes: SATW20_23300

14. Stachyose fructohydrolase, EC 3.2.1.26
   stachyose + H2O ⇌ beta-D-fructofuranose + manninotriose  (intracellular)
   Genes: SATW20_20240

15. sucrose glucohydrolase, EC 3.2.1.10, 3.2.1.20, 3.2.1.26, 3.2.1.48
   sucrose + H2O ⇌ beta-D-fructofuranose + D-glucopyranose  (intracellular)
   Genes: SATW20_15050

16. Raffinose fructohydrolase, EC 3.2.1.26
   H2O + raffinose ⇌ melibiose + beta-D-fructofuranose  (intracellular)
   Genes: SATW20_20240

17. UDP-glucose 4-epimerase, EC 5.1.3.2
   UDP-D-glucose(2-) ⇌ UDP-alpha-D-galactose  (intracellular)
   Genes: SATW20_01390 or SATW20_01730

Subsystem: Galactose metabolism